774.13 (emmamglass/PATHGENN): Fatty acid elongation
Organism: Bartonella bacilliformis
7 reactions and 1 gene.
The model file names no subsystems; reactions are grouped by the subsystem or pathway that their identifiers have in BiGG, VMH, KEGG or MetaCyc, so a group may be only a fragment of its pathway.
Identifiers like dex:HWD60_13890 are KEGG genes, often of other species, which seem to stand in for this genome's matching genes.

1. Enoyl-Coa Hydratase (C8:0), EC 4.2.1.17, 4.2.1.74
   (S)-Hydroxyoctanoyl-CoA <-> H2O + (2E)-Octenoyl-CoA  (cytosol)
   Genes: dex:HWD60_13890

2. Enoyl-Coa Hydratase (C6:0), EC 4.2.1.-, 4.2.1.17, 4.2.1.74
   (S)-Hydroxyhexanoyl-CoA <-> H2O + (2E)-Hexenoyl-CoA  (cytosol)
   Genes: dex:HWD60_13890

3. Enoyl-Coa Hydratase (C14:0), EC 4.2.1.17, 4.2.1.74
   (S)-3-Hydroxytetradecanoyl-CoA <-> H2O + (2E)-Tetradecenoyl-CoA  (cytosol)
   Genes: dex:HWD60_13890

4. Enoyl-Coa Hydratase (C12:0), EC 4.2.1.17, 4.2.1.74
   (S)-3-Hydroxydodecanoyl-CoA <-> H2O + (2E)-Dodecenoyl-CoA  (cytosol)
   Genes: dex:HWD60_13890

5. Enoyl-Coa Hydratase (C10:0), EC 4.2.1.17, 4.2.1.74
   (S)-Hydroxydecanoyl-CoA <-> H2O + (2E)-Decenoyl-CoA  (cytosol)
   Genes: dex:HWD60_13890

6. (3S)-3-Hydroxyacyl-CoA hydro-lyase, EC 4.2.1.-, 4.2.1.134, 4.2.1.17
   (S)-3-Hydroxyacyl-CoA <-> trans-2-Enoyl-CoA + H2O  (cytosol)
   Genes: dex:HWD60_13890

7. Enoyl-Coa Hydratase (C16:0), EC 4.2.1.17, 4.2.1.74
   (S)-3-Hydroxyhexadecanoyl-CoA <-> H2O + (2E)-Hexadecenoyl-CoA  (cytosol)
   Genes: dex:HWD60_13890